One subsystem of Bacillus_subtilis_subsp._subtilis_str._168_SEED_model (yw595/SEED), a genome-scale metabolic model of Bacillus subtilis subsp. subtilis str. 168: 4 reactions and 4 genes.

reaction | equation | compartment | EC | gene rule | PMID
Acetyl-CoA:orthophosphate acetyltransferase | Phosphate + Acetyl-CoA + H+ <-> CoA + Acetylphosphate | cytosol | 2.3.1.8 | peg.3772 | -
ATP:(d)GMP phosphotransferase | ATP + dGMP <-> ADP + dGDP | cytosol | 2.7.4.8 | peg.1570 | -
ATP:(d)GMP phosphotransferase | ATP + GMP <-> ADP + GDP | cytosol | 2.7.4.8 | peg.1570 | -
D-Glyceraldehyde-3-phosphate ketol-isomerase | Glyceraldehyde3-phosphate <-> Glycerone-phosphate | cytosol | 5.3.1.1 | (peg.3398) or (peg.3974) | -

Genes: peg.3772, peg.1570, peg.3398, peg.3974

Subsystem: MLST